SRR9206212.asm1 (Gibbons-Lab/2021_microbiome_course_data): Secondary transporters
Organism: an organism or community that the file does not name
6 reactions and 6 genes.
The model file names no subsystems; reactions are grouped by the subsystem or pathway that their identifiers have in BiGG, VMH, KEGG or MetaCyc, so a group may be only a fragment of its pathway.

reaction | equation | compartment | EC | gene rule | PMID
GALt2_3 | Beta D-Galactose [extracellular space] + H+ [extracellular space] → Beta D-Galactose [cytosol] + H+ [cytosol] | several | - | - | -
NAt6 | H+ [extracellular space] + Sodium [extracellular space] → H+ [cytosol] + Sodium [cytosol] | several | - | k79_295_12 or k79_342_33 | -
SBTt2: D sorbitol transport in via proton symport | H+ [extracellular space] + D-Sorbitol [extracellular space] → H+ [cytosol] + D-Sorbitol [cytosol] | several | - | - | -
XANt3 | Uracil [extracellular space] + Xanthine [extracellular space] → Uracil [cytosol] + Xanthine [cytosol] | several | - | k79_992_13 | -
r1143: Major Facilitator(MFS) TCDB:2.A.18.6.3 | L-Aspartate [extracellular space] + Sodium [extracellular space] → L-Aspartate [cytosol] + Sodium [cytosol] | several | - | k79_819_15 or k79_961_30 | -
r2136: Major Facilitator(MFS) TCDB:2.A.1.14.6 | Sodium [extracellular space] + Phosphate [extracellular space] → Sodium [cytosol] + Phosphate [cytosol] | several | - | k79_1031_15 | -

Genes: k79_295_12, k79_342_33, k79_992_13, k79_819_15, k79_961_30, k79_1031_15